Pathway: Microbial metabolism in diverse environments - Pseudomonas defluvii (part 2 of 2)
KEGG pathway pdeu01120
Organism: Pseudomonas defluvii (Prokaryotes > Bacteria > other Gammaproteobacteria > Pseudomonas)
Projected from a reference pathway through KEGG orthologs, so not all of it need apply to this organism.
Only part of this genome's gene assignments is listed here.

[Further reactions]
  Nitrite <=> Ammonia. Ammonia + 3 NAD+ + 2 H2O <=> Nitrite + 3 NADH + 3 H+ (R00787, EC 1.7.1.15). Catalysed by nitrite reductase (NADH) large subunit: nirB (QEP73_22920); nitrite reductase (NADH) small subunit: nirD (QEP73_22915).
  Acetaldehyde <=> Acetate. Acetaldehyde + NADP+ + H2O <=> Acetate + NADPH + H+ (R00711, EC 1.2.1.-). Catalysed by aldehyde dehydrogenase: QEP73_02110.
  Fumarate + Acetoacetate <=> 4-Fumarylacetoacetate. Acetoacetate + Fumarate <=> 4-Fumarylacetoacetate + H2O (R01364, EC 3.7.1.2). Catalysed by fumarylacetoacetase: fahA (QEP73_00865).
  Pyruvate <=> Phosphoenolpyruvate. ATP + Pyruvate <=> ADP + Phosphoenolpyruvate (R00200, EC 2.7.1.40). Catalysed by pyruvate kinase: pyk (QEP73_00200), pyk (QEP73_12520).
  Pyruvate <=> Acetyl-CoA. Pyruvate + CoA + NAD+ <=> Acetyl-CoA + CO2 + NADH + H+ (R00209, EC 1.2.1.104). Catalysed by pyruvate dehydrogenase E1 component subunit alpha: pdhA (QEP73_14310); pyruvate dehydrogenase E1 component subunit beta: QEP73_14315; pyruvate dehydrogenase E1 component: mdeB (QEP73_00665), aceE (QEP73_03080); pyruvate dehydrogenase E2 component (dihydrolipoyllysine-residue acetyltransferase): aceF (QEP73_03085).
  Pyruvate + Succinate semialdehyde <=> 2,4-Dihydroxyhept-2-enedioate. Succinate semialdehyde + Pyruvate <=> 2,4-Dihydroxyhept-2-enedioate (R01647, EC 4.1.2.52). Catalysed by 4-hydroxy-2-oxoheptanedioate aldolase: hpaI (QEP73_15650).
  4-Methylcatechol <=> 3-Methyl-cis,cis-hexadienedioate. 4-Methylcatechol + Oxygen <=> 3-Methyl-cis,cis-hexadienedioate (R05299, EC 1.13.11.1). Catalysed by catechol 1,2-dioxygenase: catA.
  3-Methyl-cis,cis-hexadienedioate <=> 3-Methylmuconolactone (R09229, EC 5.5.1.1). Catalysed by muconate cycloisomerase: QEP73_17385.
  L-Glutamate <=> L-Glutamine. 2 L-Glutamate + NADP+ <=> L-Glutamine + 2-Oxoglutarate + NADPH + H+ (R00114, EC 1.4.1.13). Catalysed by glutamate synthase (NADPH) large chain: gltB.
  2-Oxoglutarate <=> Succinyl-CoA. 2-Oxoglutarate + CoA + NAD+ <=> Succinyl-CoA + CO2 + NADH + H+ (R08549, EC 1.2.1.105). Catalysed by 2-oxoglutarate dehydrogenase E2 component (dihydrolipoamide succinyltransferase): odhB (QEP73_13060).
  4-Aminobutanoate <=> Succinate semialdehyde. 4-Aminobutanoate + 2-Oxoglutarate <=> Succinate semialdehyde + L-Glutamate (R01648, EC 2.6.1.19). Catalysed by 5-aminovalerate/4-aminobutyrate aminotransferase: gabT.
  L-Glutamate <=> L-Glutamyl-tRNA(Glu). tRNA(Glu) + L-Glutamate + ATP <=> L-Glutamyl-tRNA(Glu) + Diphosphate + AMP (R05578, EC 6.1.1.17). Catalysed by glutamyl-tRNA synthetase: gltX (QEP73_21810).
  L-Glutamyl-tRNA(Glu) <=> (S)-4-Amino-5-oxopentanoate. L-Glutamyl-tRNA(Glu) + NADPH + H+ <=> (S)-4-Amino-5-oxopentanoate + tRNA(Glu) + NADP+ (R04109, EC 1.2.1.70). Catalysed by glutamyl-tRNA reductase: hemA (QEP73_08805).
  (S)-4-Amino-5-oxopentanoate <=> 5-Aminolevulinate. 5-Aminolevulinate <=> (S)-4-Amino-5-oxopentanoate (R02272, EC 5.4.3.8). Catalysed by glutamate-1-semialdehyde 2,1-aminomutase: hemL (QEP73_01915).
  5-Aminolevulinate <=> Porphobilinogen. 2 5-Aminolevulinate <=> Porphobilinogen + 2 H2O (R00036, EC 4.2.1.24). Catalysed by porphobilinogen synthase: hemB (QEP73_06380).
  Porphobilinogen <=> Hydroxymethylbilane. 4 Porphobilinogen + H2O <=> Hydroxymethylbilane + 4 Ammonia (R00084, EC 2.5.1.61). Catalysed by hydroxymethylbilane synthase: hemC (QEP73_06275).
  Uroporphyrinogen III <=> Precorrin 2. 2 S-Adenosyl-L-methionine + Uroporphyrinogen III <=> 2 S-Adenosyl-L-homocysteine + Precorrin 2 (R03194, EC 2.1.1.107). Catalysed by uroporphyrin-III C-methyltransferase / precorrin-2 dehydrogenase / sirohydrochlorin ferrochelatase: cysG (QEP73_20095).
  Precorrin 2 <=> Sirohydrochlorin. Precorrin 2 + NAD+ <=> Sirohydrochlorin + NADH + H+ (R03947, EC 1.3.1.76). Catalysed by uroporphyrin-III C-methyltransferase / precorrin-2 dehydrogenase / sirohydrochlorin ferrochelatase: cysG.
  Isocitrate <=> Glyoxylate. Isocitrate <=> Succinate + Glyoxylate (R00479, EC 4.1.3.1). Catalysed by isocitrate/methylisocitrate lyase: aceA.
  3-Phospho-D-glycerate <=> 3-Phosphonooxypyruvate. 3-Phospho-D-glycerate + NAD+ <=> 3-Phosphonooxypyruvate + NADH + H+ (R01513, EC 1.1.1.95). Catalysed by D-3-phosphoglycerate dehydrogenase / 2-oxoglutarate reductase: serA (QEP73_06460).
  L-Serine <=> 5,10-Methylenetetrahydromethanopterin. L-Serine + 5,6,7,8-Tetrahydromethanopterin <=> 5,10-Methylenetetrahydromethanopterin + Glycine + H2O (R09099, EC 2.1.2.1). Catalysed by glycine hydroxymethyltransferase: glyA.
  2-Phospho-D-glycerate <=> 3-Phospho-D-glycerate (R01518, EC 5.4.2.12). Catalysed by 2,3-bisphosphoglycerate-independent phosphoglycerate mutase: gpmI (QEP73_06975).
  alpha-D-Glucose 6-phosphate <=> beta-D-Fructose 6-phosphate (R02740, EC 5.3.1.9). Catalysed by glucose-6-phosphate isomerase: pgi.
  Toluate <=> cis-1,2-Dihydroxy-4-methylcyclohexa-3,5-diene-1-carboxylate. Toluate + Oxygen + NADPH + H+ <=> cis-1,2-Dihydroxy-4-methylcyclohexa-3,5-diene-1-carboxylate + NADP+ (R05291, EC 1.14.12.-). Catalysed by benzoate/toluate 1,2-dioxygenase subunit alpha: benA; benzoate/toluate 1,2-dioxygenase subunit beta: benB; benzoate/toluate 1,2-dioxygenase reductase component: benC.
  cis-1,2-Dihydroxy-4-methylcyclohexa-3,5-diene-1-carboxylate <=> 4-Methylcatechol. cis-1,2-Dihydroxy-4-methylcyclohexa-3,5-diene-1-carboxylate + NADP+ <=> 4-Methylcatechol + CO2 + NADPH + H+ (R05293, EC 1.3.1.67). Catalysed by dihydroxycyclohexadiene carboxylate dehydrogenase: QEP73_04835.
  Homogentisate <=> 4-Maleylacetoacetate. Homogentisate + Oxygen <=> 4-Maleylacetoacetate (R02519, EC 1.13.11.5). Catalysed by homogentisate 1,2-dioxygenase: hmgA (QEP73_00870).
  4-Maleylacetoacetate <=> 4-Fumarylacetoacetate (R03181, EC 5.2.1.2). Catalysed by maleylacetoacetate isomerase: maiA (QEP73_00860).
  4-Hydroxybenzoate <=> Phenol. 4-Hydroxybenzoate <=> Phenol + CO2 (R01238, EC 4.1.1.61). Catalysed by flavin prenyltransferase: ubiX (QEP73_02095).
  3,4-Dihydroxybenzoate <=> 3-Carboxy-cis,cis-muconate. 3,4-Dihydroxybenzoate + Oxygen <=> 3-Carboxy-cis,cis-muconate (R01631, EC 1.13.11.3). Catalysed by protocatechuate 3,4-dioxygenase, alpha subunit: pcaG (QEP73_08445); protocatechuate 3,4-dioxygenase, beta subunit: pcaH (QEP73_08440).
  Formate <=> CO2. Formate + NAD+ <=> H+ + CO2 + NADH (R00519, EC 1.17.1.9). Catalysed by formate dehydrogenase major subunit: fdnG (QEP73_02320), fdhF (QEP73_09430), fdnG (QEP73_19420); formate dehydrogenase iron-sulfur subunit: fdxH (QEP73_02315); formate dehydrogenase subunit gamma: QEP73_19430.
  4-Hydroxybenzoate <=> 3,4-Dihydroxybenzoate. 4-Hydroxybenzoate + Oxygen + NADPH + H+ <=> 3,4-Dihydroxybenzoate + NADP+ + H2O (R01298, EC 1.14.13.2). Catalysed by p-hydroxybenzoate 3-monooxygenase: pobA (QEP73_14390).
  4-Hydroxybenzoate <=> 4-Hydroxybenzoyl-CoA. 4-Hydroxybenzoyl-CoA + H2O <=> 4-Hydroxybenzoate + CoA (R01301, EC 3.1.2.23). Catalysed by 4-hydroxybenzoyl-CoA thioesterase: ybgC (QEP73_10920).
  Benzoate <=> (1R,6S)-1,6-Dihydroxycyclohexa-2,4-diene-1-carboxylate. Benzoate + NADPH + H+ + Oxygen <=> (1R,6S)-1,6-Dihydroxycyclohexa-2,4-diene-1-carboxylate + NADP+ (R05622, EC 1.14.12.10). Catalysed by benzoate/toluate 1,2-dioxygenase subunit alpha: benA; benzoate/toluate 1,2-dioxygenase subunit beta: benB; benzoate/toluate 1,2-dioxygenase reductase component: benC.
  Methylamine <=> Formaldehyde. Methylamine + H2O + 2 Amicyanin <=> Formaldehyde + Ammonia + 2 Reduced amicyanin + 2 H+ (R00606, EC 1.4.9.1). Catalysed by quinohemoprotein amine dehydrogenase: peaA (QEP73_09025).
  Formaldehyde <=> Formate. Formaldehyde + NAD+ + H2O <=> Formate + NADH + H+ (R00604, EC 1.2.1.46). Catalysed by glutathione-independent formaldehyde dehydrogenase: fdhA (QEP73_03155).
  S-Formylglutathione <=> Formate. S-Formylglutathione + H2O <=> Formate + Glutathione (R00527, EC 3.1.2.12). Catalysed by S-formylglutathione hydrolase: fghA (QEP73_10695).
  4-Hydroxybenzaldehyde <=> 4-Hydroxybenzoate. 4-Hydroxybenzaldehyde + NADP+ + H2O <=> 4-Hydroxybenzoate + NADPH + H+ (R01294, EC 1.2.1.96). Catalysed by 4-hydroxybenzaldehyde dehydrogenase (NADP+): QEP73_14370.
  Salicylate <=> Catechol. Salicylate + Oxygen + NADH + H+ <=> Catechol + CO2 + NAD+ + H2O (R00818, EC 1.14.13.1). Catalysed by salicylate hydroxylase: salA (QEP73_17365).
  D-Gluconic acid <=> 6-Phospho-D-gluconate. ATP + D-Gluconic acid <=> ADP + 6-Phospho-D-gluconate (R01737, EC 2.7.1.12). Catalysed by gluconokinase: QEP73_16785.
  2-Oxohept-3-enedioate <=> 2,4-Dihydroxyhept-2-enedioate. 2-Oxohept-3-enedioate + H2O <=> 2,4-Dihydroxyhept-2-enedioate (R04132, EC 4.2.1.-). Catalysed by 2-oxo-hept-3-ene-1,7-dioate hydratase: hpaH (QEP73_15655).
  3-Hydroxypimeloyl-CoA <=> 3-Oxopimeloyl-CoA. 3-Hydroxypimeloyl-CoA + NAD+ <=> 3-Oxopimeloyl-CoA + NADH + H+ (R05305, EC 1.1.1.35). Catalysed by 3-hydroxyacyl-CoA dehydrogenase / enoyl-CoA hydratase / 3-hydroxybutyryl-CoA epimerase / enoyl-CoA isomerase: fadB.
  3-Oxopimeloyl-CoA <=> Glutaryl-CoA. 3-Oxopimeloyl-CoA + CoA <=> Glutaryl-CoA + Acetyl-CoA (R05586, EC 2.3.1.16). Catalysed by acetyl-CoA acyltransferase: QEP73_19015.
  5-Hydroxyisourate <=> 5-Hydroxy-2-oxo-4-ureido-2,5-dihydro-1H-imidazole-5-carboxylate. 5-Hydroxyisourate + H2O <=> 5-Hydroxy-2-oxo-4-ureido-2,5-dihydro-1H-imidazole-5-carboxylate (R06601, EC 3.5.2.17). Catalysed by 5-hydroxyisourate hydrolase: uraH (QEP73_12605).
  (S)-Allantoin <=> Allantoate. (S)-Allantoin + H2O <=> Allantoate (R02425, EC 3.5.2.5). Catalysed by allantoinase: puuE (QEP73_12600).
  Allantoate <=> (S)-Ureidoglycolate + Urea. Allantoate + H2O <=> (S)-Ureidoglycolate + Urea (R02422, EC 3.5.3.4). Catalysed by allantoicase: alc (QEP73_12590).
  Urea <=> HCO3- + Ammonia. Urea + 2 H2O <=> HCO3- + 2 Ammonia (R13420, EC 3.5.1.5). Catalysed by urease subunit alpha: ureC (QEP73_13545); urease subunit gamma: QEP73_13535.
  3'-Phosphoadenylyl sulfate <=> Adenylyl sulfate. 3'-Phosphoadenylyl sulfate + H2O <=> Adenylyl sulfate + Orthophosphate (R00508, EC 3.1.3.7). Catalysed by 3'(2'), 5'-bisphosphate nucleotidase: cysQ (QEP73_03510).
  O-Succinyl-L-homoserine + Hydrogen sulfide <=> L-Homocysteine + Succinate (R01288, EC 2.5.1.-). Catalysed by O-succinylhomoserine sulfhydrylase: QEP73_21680.
  Thiosulfate <=> Sulfite. Thiosulfate + Cyanide ion <=> Sulfite + Thiocyanate (R01931, EC 2.8.1.1). Catalysed by thiosulfate sulfurtransferase: glpE (QEP73_02805).
  Parapyruvate <=> Pyruvate. Parapyruvate <=> 2 Pyruvate (R00008, EC 4.1.3.17). Catalysed by 4-hydroxy-4-methyl-2-oxoglutarate aldolase: QEP73_18375.
  D-Glucose 1-phosphate <=> UDP-glucose. UTP + D-Glucose 1-phosphate <=> Diphosphate + UDP-glucose (R00289, EC 2.7.7.9). Catalysed by UTP--glucose-1-phosphate uridylyltransferase: galU (QEP73_18830).
  4-Carboxy-4-hydroxy-2-oxoadipate <=> Pyruvate + Oxaloacetate. 4-Carboxy-4-hydroxy-2-oxoadipate <=> Oxaloacetate + Pyruvate (R00350, EC 4.1.3.17). Catalysed by 4-hydroxy-4-methyl-2-oxoglutarate aldolase: QEP73_18375.
  O-Phospho-L-serine <=> L-Serine. O-Phospho-L-serine + H2O <=> L-Serine + Orthophosphate (R00582, EC 3.1.3.3). Catalysed by phosphoserine phosphatase: serB (QEP73_07665), QEP73_09690.
  D-Fructose 1-phosphate <=> Glycerone phosphate. D-Fructose 1-phosphate <=> Glycerone phosphate + D-Glyceraldehyde (R02568, EC 4.1.2.13). Catalysed by fructose-bisphosphate aldolase, class II: fba.
  D-Glucose 1-phosphate <=> alpha-D-Glucose 6-phosphate (R00959, EC 5.4.2.2). Catalysed by phosphoglucomutase: pgm (QEP73_18280).
  Pyridoxamine <=> Pyridoxal. Pyridoxamine + H2O + Oxygen <=> Pyridoxal + Ammonia + Hydrogen peroxide (R01710, EC 1.4.3.5). Catalysed by pyridoxamine 5'-phosphate oxidase: pdxH (QEP73_23425).
  Pyridoxine <=> Pyridoxal. Pyridoxine + Oxygen <=> Pyridoxal + Hydrogen peroxide (R01711, EC 1.4.3.5). Catalysed by pyridoxamine 5'-phosphate oxidase: pdxH.
  O-Phospho-L-homoserine <=> L-Threonine. O-Phospho-L-homoserine + H2O <=> L-Threonine + Orthophosphate (R01466, EC 4.2.3.1). Catalysed by threonine synthase: thrC (QEP73_10285).
  N-Succinyl-LL-2,6-diaminoheptanedioate <=> LL-2,6-Diaminoheptanedioate. N-Succinyl-LL-2,6-diaminoheptanedioate + H2O <=> Succinate + LL-2,6-Diaminoheptanedioate (R02734, EC 3.5.1.18). Catalysed by succinyl-diaminopimelate desuccinylase: dapE (QEP73_10515).
  LL-2,6-Diaminoheptanedioate <=> meso-2,6-Diaminoheptanedioate (R02735, EC 5.1.1.7). Catalysed by diaminopimelate epimerase: dapF (QEP73_06210).
  meso-2,6-Diaminoheptanedioate <=> L-Lysine. meso-2,6-Diaminoheptanedioate <=> L-Lysine + CO2 (R00451, EC 4.1.1.20). Catalysed by diaminopimelate decarboxylase: lysA (QEP73_06215), lysA (QEP73_06535).
  7-Methyl-3-oxo-6-octenoyl-CoA <=> 5-Methylhex-4-enoyl-CoA + Acetyl-CoA. 7-Methyl-3-oxo-6-octenoyl-CoA + CoA <=> 5-Methylhex-4-enoyl-CoA + Acetyl-CoA (R08091, EC 2.3.1.16). Catalysed by acetyl-CoA acyltransferase: QEP73_19015.
  (2E)-5-Methylhexa-2,4-dienoyl-CoA <=> 3-Hydroxy-5-methylhex-4-enoyl-CoA. (2E)-5-Methylhexa-2,4-dienoyl-CoA + H2O <=> 3-Hydroxy-5-methylhex-4-enoyl-CoA (R08093, EC 4.2.1.17). Catalysed by enoyl-CoA hydratase: QEP73_16735; 3-hydroxyacyl-CoA dehydrogenase / enoyl-CoA hydratase / 3-hydroxybutyryl-CoA epimerase / enoyl-CoA isomerase: fadB.
  3-Hydroxy-5-methylhex-4-enoyl-CoA <=> 5-Methyl-3-oxo-4-hexenoyl-CoA. 3-Hydroxy-5-methylhex-4-enoyl-CoA + NAD+ <=> 5-Methyl-3-oxo-4-hexenoyl-CoA + NADH + H+ (R08094, EC 1.1.1.35). Catalysed by 3-hydroxyacyl-CoA dehydrogenase / enoyl-CoA hydratase / 3-hydroxybutyryl-CoA epimerase / enoyl-CoA isomerase: fadB.
  5-Methyl-3-oxo-4-hexenoyl-CoA <=> 3-Methylcrotonyl-CoA. 5-Methyl-3-oxo-4-hexenoyl-CoA + CoA <=> 3-Methylcrotonyl-CoA + Acetyl-CoA (R08095, EC 2.3.1.16). Catalysed by acetyl-CoA acyltransferase: QEP73_19015.
  O-Phospho-L-serine <=> 3-Phosphonooxypyruvate. O-Phospho-L-serine + 2-Oxoglutarate <=> 3-Phosphonooxypyruvate + L-Glutamate (R04173, EC 2.6.1.52). Catalysed by phosphoserine aminotransferase: serC (QEP73_22635).
  2,3,4,5-Tetrahydrodipicolinate <=> (2S,4S)-4-Hydroxy-2,3,4,5-tetrahydrodipicolinate. 2,3,4,5-Tetrahydrodipicolinate + NAD+ + H2O <=> (2S,4S)-4-Hydroxy-2,3,4,5-tetrahydrodipicolinate + NADH + H+ (R04198, EC 1.17.1.8). Catalysed by 4-hydroxy-tetrahydrodipicolinate reductase: dapB (QEP73_01475).
  2,3,4,5-Tetrahydrodipicolinate <=> (2S,4S)-4-Hydroxy-2,3,4,5-tetrahydrodipicolinate. 2,3,4,5-Tetrahydrodipicolinate + NADP+ + H2O <=> (2S,4S)-4-Hydroxy-2,3,4,5-tetrahydrodipicolinate + NADPH + H+ (R04199, EC 1.17.1.8). Catalysed by 4-hydroxy-tetrahydrodipicolinate reductase: dapB.
  3-Chloro-cis,cis-muconate <=> Protoanemonin. 3-Chloro-cis,cis-muconate <=> Protoanemonin + Hydrochloric acid + CO2 (R05390, EC 5.5.1.1). Catalysed by muconate cycloisomerase: QEP73_17385.
  2,3,4,5-Tetrahydrodipicolinate <=> N-Succinyl-2-L-amino-6-oxoheptanedioate. Succinyl-CoA + 2,3,4,5-Tetrahydrodipicolinate + H2O <=> CoA + N-Succinyl-2-L-amino-6-oxoheptanedioate (R04365, EC 2.3.1.117). Catalysed by 2,3,4,5-tetrahydropyridine-2,6-dicarboxylate N-succinyltransferase: dapD (QEP73_10540).
  N-Succinyl-LL-2,6-diaminoheptanedioate <=> N-Succinyl-2-L-amino-6-oxoheptanedioate. N-Succinyl-LL-2,6-diaminoheptanedioate + 2-Oxoglutarate <=> N-Succinyl-2-L-amino-6-oxoheptanedioate + L-Glutamate (R04475, EC 2.6.1.17). Catalysed by acetylornithine/N-succinyldiaminopimelate aminotransferase: QEP73_02930; N-succinyldiaminopimelate aminotransferase: dapC (QEP73_10555).
  Ethanol <=> Acetaldehyde. Ethanol + 2 Ferricytochrome c <=> 2 Ferrocytochrome c + Acetaldehyde + 2 H+ (R05198, EC 1.1.2.8). Catalysed by alcohol dehydrogenase (cytochrome c): exaA (QEP73_17860).
  2-Chloroethanol <=> Chloroacetaldehyde. 2-Chloroethanol + 2 Ferricytochrome c <=> Chloroacetaldehyde + 2 Ferrocytochrome c + 2 H+ (R05285, EC 1.1.2.8). Catalysed by alcohol dehydrogenase (cytochrome c): exaA.
  4-Methylmuconolactone <=> 3-Methyl-cis,cis-hexadienedioate (R05300, EC 5.5.1.1). Catalysed by muconate cycloisomerase: QEP73_17385.
  Benzoylacetyl-CoA <=> Benzoyl-CoA. Benzoylacetyl-CoA + CoA <=> Benzoyl-CoA + Acetyl-CoA (R05506, EC 2.3.1.16). Catalysed by acetyl-CoA acyltransferase: QEP73_19015.
  4-Chlorocatechol <=> 3-Chloro-cis,cis-muconate. 4-Chlorocatechol + Oxygen <=> 3-Chloro-cis,cis-muconate (R04258, EC 1.13.11.1). Catalysed by catechol 1,2-dioxygenase: catA.
  1-Hydroxy-2-naphthoate <=> Naphthalene-1,2-diol. 1-Hydroxy-2-naphthoate + NADH + H+ + Oxygen <=> Naphthalene-1,2-diol + CO2 + NAD+ + H2O (R05632, EC 1.14.13.1). Catalysed by salicylate hydroxylase: salA.
  3-Methylsalicylate <=> 2,3-Dihydroxytoluene. 3-Methylsalicylate + Oxygen + NADH + H+ <=> 2,3-Dihydroxytoluene + NAD+ + CO2 + H2O (R06915, EC 1.14.13.1). Catalysed by salicylate hydroxylase: salA.
  4-Hydroxymethylsalicylate <=> 4-Hydroxymethylcatechol. 4-Hydroxymethylsalicylate + Oxygen + NADH + H+ <=> 4-Hydroxymethylcatechol + NAD+ + H2O + CO2 (R06936, EC 1.14.13.1). Catalysed by salicylate hydroxylase: salA.
  4-Methylsalicylate <=> 4-Methylcatechol. 4-Methylsalicylate + Oxygen + NADH + H+ <=> 4-Methylcatechol + NAD+ + H2O + CO2 (R06939, EC 1.14.13.1). Catalysed by salicylate hydroxylase: salA.
  2-Fluorobenzoate <=> 2-Fluorocyclohexadiene-cis,cis-1,2-diol-1-carboxylate. 2-Fluorobenzoate + NADH + H+ + Oxygen <=> 2-Fluorocyclohexadiene-cis,cis-1,2-diol-1-carboxylate + NAD+ (R08100, EC 1.14.12.10). Catalysed by benzoate/toluate 1,2-dioxygenase subunit alpha: benA; benzoate/toluate 1,2-dioxygenase subunit beta: benB; benzoate/toluate 1,2-dioxygenase reductase component: benC.
  2-Fluorobenzoate <=> 6-Fluorocyclohexadiene-cis,cis-1,2-diol-1-carboxylate. 2-Fluorobenzoate + NADH + H+ + Oxygen <=> 6-Fluorocyclohexadiene-cis,cis-1,2-diol-1-carboxylate + NAD+ (R08101, EC 1.14.12.10). Catalysed by benzoate/toluate 1,2-dioxygenase subunit alpha: benA; benzoate/toluate 1,2-dioxygenase subunit beta: benB; benzoate/toluate 1,2-dioxygenase reductase component: benC.
  3-Fluorocatechol <=> 2-Fluoro-cis,cis-muconate. 3-Fluorocatechol + Oxygen <=> 2-Fluoro-cis,cis-muconate (R08114, EC 1.13.11.1). Catalysed by catechol 1,2-dioxygenase: catA.
  4-Fluorocatechol <=> 3-Fluoro-cis,cis-muconate. 4-Fluorocatechol + Oxygen <=> 3-Fluoro-cis,cis-muconate (R08115, EC 1.13.11.1). Catalysed by catechol 1,2-dioxygenase: catA.
  3-Fluoro-cis,cis-muconate <=> 4-Fluoromuconolactone (R08116, EC 5.5.1.1). Catalysed by muconate cycloisomerase: QEP73_17385.
  3-Fluorobenzoate <=> 3-Fluorocyclohexadiene-cis,cis-1,2-diol-1-carboxylate. 3-Fluorobenzoate + NADH + Oxygen + H+ <=> 3-Fluorocyclohexadiene-cis,cis-1,2-diol-1-carboxylate + NAD+ (R08108, EC 1.14.12.10). Catalysed by benzoate/toluate 1,2-dioxygenase subunit alpha: benA; benzoate/toluate 1,2-dioxygenase subunit beta: benB; benzoate/toluate 1,2-dioxygenase reductase component: benC.
  3-Fluorocyclohexadiene-cis,cis-1,2-diol-1-carboxylate <=> 3-Fluorocatechol. 3-Fluorocyclohexadiene-cis,cis-1,2-diol-1-carboxylate + NAD+ <=> 3-Fluorocatechol + NADH + CO2 + H+ (R08111, EC 1.3.1.25). Catalysed by dihydroxycyclohexadiene carboxylate dehydrogenase: QEP73_04835.
  3-Fluorobenzoate <=> 5-Fluorocyclohexadiene-cis,cis-1,2-diol-1-carboxylate. 3-Fluorobenzoate + NADH + H+ + Oxygen <=> 5-Fluorocyclohexadiene-cis,cis-1,2-diol-1-carboxylate + NAD+ (R08109, EC 1.14.12.10). Catalysed by benzoate/toluate 1,2-dioxygenase subunit alpha: benA; benzoate/toluate 1,2-dioxygenase subunit beta: benB; benzoate/toluate 1,2-dioxygenase reductase component: benC.
  5-Fluorocyclohexadiene-cis,cis-1,2-diol-1-carboxylate <=> 4-Fluorocatechol. 5-Fluorocyclohexadiene-cis,cis-1,2-diol-1-carboxylate + NAD+ <=> 4-Fluorocatechol + NADH + CO2 + H+ (R08112, EC 1.3.1.25). Catalysed by dihydroxycyclohexadiene carboxylate dehydrogenase: QEP73_04835.
  4-Fluorobenzoate <=> 4-Fluorocyclohexadiene-cis,cis-1,2-diol-1-carboxylate. 4-Fluorobenzoate + NADH + H+ + Oxygen <=> 4-Fluorocyclohexadiene-cis,cis-1,2-diol-1-carboxylate + NAD+ (R08110, EC 1.14.12.10). Catalysed by benzoate/toluate 1,2-dioxygenase subunit alpha: benA; benzoate/toluate 1,2-dioxygenase subunit beta: benB; benzoate/toluate 1,2-dioxygenase reductase component: benC.
  4-Fluorocyclohexadiene-cis,cis-1,2-diol-1-carboxylate <=> 4-Fluorocatechol. 4-Fluorocyclohexadiene-cis,cis-1,2-diol-1-carboxylate + NAD+ <=> 4-Fluorocatechol + NADH + CO2 + H+ (R08113, EC 1.3.1.25). Catalysed by dihydroxycyclohexadiene carboxylate dehydrogenase: QEP73_04835.
  Tetrachlorocatechol <=> Tetrachloro-cis,cis-muconate. Tetrachlorocatechol + Oxygen <=> Tetrachloro-cis,cis-muconate (R09134, EC 1.13.11.1). Catalysed by catechol 1,2-dioxygenase: catA.
  Methanesulfonic acid <=> Sulfite. Methanesulfonic acid + Reduced FMN + Oxygen <=> FMN + Sulfite + H2O + Formaldehyde (R10206, EC 1.14.14.34, 1.14.14.5). Catalysed by FMN reductase: ssuE (QEP73_03645), msuE (QEP73_20855), msuE (QEP73_20900); alkanesulfonate monooxygenase: ssuD (QEP73_03635), ssuD (QEP73_18320), ssuD (QEP73_20860).
  4-Hydroxy-3-methylbenzaldehyde <=> 4-Hydroxy-3-methylbenzoate. 4-Hydroxy-3-methylbenzaldehyde + NADP+ + H2O <=> 4-Hydroxy-3-methylbenzoate + NADPH + H+ (R11195, EC 1.2.1.96). Catalysed by 4-hydroxybenzaldehyde dehydrogenase (NADP+): QEP73_14370.
  3,24-Dioxocholest-4-en-26-oyl-CoA <=> 3-Oxochol-4-en-24-oyl-CoA. 3,24-Dioxocholest-4-en-26-oyl-CoA + CoA <=> 3-Oxochol-4-en-24-oyl-CoA + Propanoyl-CoA (R13467, EC 2.3.1.16). Catalysed by acetyl-CoA acyltransferase: QEP73_19015.
  3,22-Dioxochol-4-en-24-oyl-CoA <=> 3-Oxopregnene-20-carboxyl-CoA. 3,22-Dioxochol-4-en-24-oyl-CoA + CoA <=> 3-Oxopregnene-20-carboxyl-CoA + Acetyl-CoA (R13471, EC 2.3.1.16). Catalysed by acetyl-CoA acyltransferase: QEP73_19015.
  (2E)-3-[(3aS,4S,5R,7aS)-5-Hydroxy-7a-methyl-1-oxooctahydro-1H-inden-4-yl]prop-2-enoyl-CoA <=> 3-[(3aS,4S,5R,7aS)-5-Hydroxy-7a-methyl-1-oxooctahydro-1H-inden-4-yl]-3-hydroxypropanoyl-CoA. (2E)-3-[(3aS,4S,5R,7aS)-5-Hydroxy-7a-methyl-1-oxooctahydro-1H-inden-4-yl]prop-2-enoyl-CoA + H2O <=> 3-[(3aS,4S,5R,7aS)-5-Hydroxy-7a-methyl-1-oxooctahydro-1H-inden-4-yl]-3-hydroxypropanoyl-CoA (R13477, EC 4.2.1.-). Catalysed by enoyl-CoA hydratase: QEP73_19020.
  3-[(3aS,4S,5R,7aS)-5-Hydroxy-7a-methyl-1-oxooctahydro-1H-inden-4-yl]-3-oxopropanoyl-CoA <=> (3aS,4S,5R,7aS)-5-Hydroxy-7a-methyl-1-oxooctahydro-1H-indene-4-carboxyl-CoA + Acetyl-CoA. 3-[(3aS,4S,5R,7aS)-5-Hydroxy-7a-methyl-1-oxooctahydro-1H-inden-4-yl]-3-oxopropanoyl-CoA + CoA <=> (3aS,4S,5R,7aS)-5-Hydroxy-7a-methyl-1-oxooctahydro-1H-indene-4-carboxyl-CoA + Acetyl-CoA (R13479, EC 2.3.1.16). Catalysed by acetyl-CoA acyltransferase: QEP73_19015.
  9-Carboxy-6-methyl-3,7-dioxononanoyl-CoA <=> 7-Carboxy-4-methyl-5-oxoheptanoyl-CoA. 9-Carboxy-6-methyl-3,7-dioxononanoyl-CoA + CoA <=> 7-Carboxy-4-methyl-5-oxoheptanoyl-CoA + Acetyl-CoA (R13483, EC 2.3.1.16). Catalysed by acetyl-CoA acyltransferase: QEP73_19015.

[Other genes on the map]
  fdx (QEP73_09535): ferredoxin, 2Fe-2S [K04755]
  sfnG (QEP73_20895): dimethylsulfone monooxygenase [K17228; EC 1.14.14.35]

[Modules complete in this genome]
  Pentose phosphate pathway (Pentose phosphate cycle) (M00004)
  Pentose phosphate pathway, oxidative phase, glucose-6P => ribulose-5P (M00006)
  Pentose phosphate pathway, non-oxidative phase, fructose-6P => ribose-5P (M00007)
  Entner-Doudoroff pathway, glucose-6P => glyceraldehyde-3P + pyruvate (M00008)
  Assimilatory sulfate reduction, sulfate => H2S (M00176)
  Benzoate degradation, benzoate => catechol / methylbenzoate => methylcatechol (M00551)
  Catechol ortho-cleavage, catechol => 3-oxoadipate (M00568)
  Lysine degradation, bacteria, L-lysine => glutarate => succinate/acetyl-CoA (M00957)
  Methylcitrate cycle (M00982)
